AGORA2 Escherichia coli O7 K1 str CE10: Vitamin B12 metabolism
Organism: Escherichia coli O7 K1 str CE10
20 reactions and 13 genes.

- adenosyl-cobyric acid + 1-Aminopropan-2-ol + ATP → Adenosyl cobinamide + ADP + H+ + phosphate in the cytosol. adenosylcobinamide-phosphate synthase (EC 6.3.1.10), encoded by 1072459.4.1204.peg.
- Adenosyl cobinamide + ATP → Adenosyl cobinamide phosphate + ADP + H+ in the cytosol. Adenosyl cobinamide kinase (EC 2.7.1.156), encoded by CE10_RS11895.
- Adenosyl cobinamide phosphate + GTP + H+ → Adenosine-GDP-cobinamide + Diphosphate in the cytosol. Adenosyl cobinamide phosphate guanyltransferase (EC 2.7.1.156), encoded by 1072459.4.2313_35.peg.
- Adenosine-GDP-cobinamide + N1-(alpha-D-ribosyl)-5,6-dimethylbenzimidazole → Adenosylcobalamin + GMP + H+ in the cytosol. Adenosylcobalamin 5-phosphate synthase (EC 3.1.3.73), encoded by 1072459.4.2312_37.peg.
- ATP + Cob(I)alamin + H+ ⇌ Adenosylcobalamin + triphosphate(5-) in the cytosol. cob(I)alamin adenosyltransferase (EC 2.5.1.17), no gene assigned.
- ATP + Cobinamide + H+ ⇌ Adenosyl cobinamide + triphosphate(5-) in the cytosol. Cobinamide adenyltransferase (EC 2.5.1.17), encoded by CE10_RS07880 or CE10_RS03720.
- Adenosyl cobinamide + GTP → Adenosyl cobinamide phosphate + GDP + H+ in the cytosol. Adenosyl cobinamide kinase (GTP) (EC 2.7.1.156), encoded by CE10_RS11895.
- adenosyl-cobyric acid + D-1-Aminopropan-2-ol O-phosphate + ATP → Adenosyl cobinamide phosphate + ADP + H+ + phosphate in the cytosol. adenosylcobinamide-phosphate synthase (EC 6.3.1.10), encoded by 1072459.4.1204.peg.
- S-Adenosyl-L-methionine + cobalt-precorrin 4 → S-Adenosyl-L-homocysteine + cobalt-precorrin 5 + H+ in the cytosol. precorrin-4 C11-methyltransferase (EC 2.1.1.133), no gene assigned.
- S-Adenosyl-L-methionine + Precorrin 1 ⇌ S-Adenosyl-L-homocysteine + dihydrosirohydrochlorin in the cytosol. S adenosyl L methionine precorrin 1 C methyltransferase, encoded by CE10_RS20130.
- S-Adenosyl-L-methionine + Uroporphyrinogen III ⇌ S-Adenosyl-L-homocysteine + H+ + Precorrin 1 in the cytosol. S adenosyl L methionine uroporphyrinogen III C methyltransferase, encoded by CE10_RS20130.
- dihydrosirohydrochlorin + NAD+ → H+ + NADH + sirohydrochlorin in the cytosol. sirohydrochlorin dehydrogenase (NAD) (EC 1.3.1.76, 2.1.1.107), encoded by 1072459.4.3942_1_2.peg or 1072459.4.3942_1_2.peg.
- Fe2+ + sirohydrochlorin → 3 H+ + Siroheme in the cytosol. sirohydrochlorin ferrochelatase (EC 2.1.1.107, 1.3.1.76, 4.99.1.4), encoded by CE10_RS20130.
- S-Adenosyl-L-methionine + cobalt-precorrin 5 + H2O → Acetaldehyde + S-Adenosyl-L-homocysteine + cobalt-precorrin 6 + H+ in the cytosol. precorrin-5 C1-methyltransferase (EC 2.1.1.-), no gene assigned.
- 2 S-Adenosyl-L-methionine + Coproporphyrinogen III → 2 CO2 + 2 5-Deoxyadenosine + 2 L-methionine + Protoporphyrinogen IX in the cytosol. Oxygen Independent coproporphyrinogen-III oxidase (EC 1.3.99.22), encoded by CE10_RS23360.
- 3 Fumarate + Protoporphyrinogen IX → Protoporphyrin + 3 Succinate in the cytosol. protoporphyrinogen oxidase (anaerobic) (EC 1.3.3.4), encoded by CE10_RS23280.
- 2 Cob(II)yrinate a,c diamide + NADH → 2 Cob(I)yrinate a,c diamide + H+ + NAD+ in the cytosol. cob(II)yrinic acid a,c-diamide reductase (EC 1.16.8.1), no gene assigned.
- ATP + Cob(I)yrinate a,c diamide + H+ → Adenosyl cobyrinate diamide + triphosphate(5-) in the cytosol. cob(I)yrinic acid a,c-diamide adenosyltransferase (EC 2.5.1.17), encoded by 1072459.4.1528_29.peg or 1072459.4.741_31.peg.
- ATP + L-threonine → ADP + H+ + L-Threonine O-3-phosphate in the cytosol. L threonine kinase (EC 2.7.1.177), no gene assigned.
- N1-(5-Phospho-alpha-D-ribosyl)-5,6-dimethylbenzimidazole + H2O → phosphate + N1-(alpha-D-ribosyl)-5,6-dimethylbenzimidazole in the cytosol. alpha-ribazole 5-phosphate phosphatase (EC 3.1.3.-), encoded by CE10_RS03260.

Genes: 1072459.4.2313_35.peg, 1072459.4.1204.peg, CE10_RS11895, 1072459.4.2312_37.peg, CE10_RS07880, CE10_RS03720, CE10_RS23360, 1072459.4.1528_29.peg, 1072459.4.741_31.peg, CE10_RS20130, CE10_RS23280, CE10_RS03260, 1072459.4.3942_1_2.peg